pyrimidine ribonucleosides salvage II in an organism or community that the file does not name
Subsystem of SRR22360833_bin.12 (ParkinsonLab/Chicken_microbiome), a genome-scale metabolic model of an organism or community that the file does not name. It holds 3 reactions.

1. Cytidine aminohydrolase, EC 3.5.4.5, 3.5.4.14
   H2O + H+ + Cytidine => NH3 + Uridine  (cytosol)

2. Deoxycytidine aminohydrolase, EC 3.5.4.5, 3.5.4.14
   H2O + H+ + Deoxycytidine => NH3 + Deoxyuridine  (cytosol)

3. 5'-deoxy-5-fluorocytidine aminohydrolase, EC 3.5.4.5, 3.5.4.14
   H2O + H+ + 5'-Deoxy-5-fluorocytidine => NH3 + Doxifluridine  (cytosol)